Path2Models BMID000000140794: Tropane, piperidine and pyridine alkaloid biosynthesis
Organism: Thermotoga naphthophila (strain ATCC BAA-489 / DSM 13996 / JCM 10882 / RKU-10)
2 reactions and 3 genes.
The model assigns no subsystems; reactions are grouped by the KEGG pathway of their KEGG reaction, so a group may be only a fragment of its pathway. Arrows are two-way because the pipeline did not curate directions.

1. L-Phenylalanine:2-oxoglutarate aminotransferase (MNXR32168_i), EC 2.6.1.1, 2.6.1.24, 2.6.1.42, 2.6.1.5, 2.6.1.57, 2.6.1.58, 2.6.1.60, 2.6.1.7, 2.6.1.9
   2-oxoglutarate + L-phenylalanine <-> keto-phenylpyruvate + L-glutamate  (intracellular)
   Genes: Tnap_1724 or Tnap_1108 or Tnap_1539

2. L-phenylalanine:pyruvate aminotransferase (MNXR8072_i), EC 2.6.1.58
   pyruvate + L-phenylalanine <-> keto-phenylpyruvate + L-alanine zwitterion  (intracellular)
   Genes: Tnap_1108 or Tnap_1539 or Tnap_1724